A KEGG organism pathway
Organism: Rhodococcus pyridinivorans TG9 (Prokaryotes > Bacteria > Actinomycetota > Rhodococcus)
The steps and any description are KEGG's general ones. This genome's genes are matched to them by orthology.

Reaction sequence 1:
1. Pimeloyl-[acyl-carrier protein] => 8-Amino-7-oxononanoate. Pimeloyl-[acyl-carrier protein] + L-Alanine <=> 8-Amino-7-oxononanoate + Acyl-carrier protein + CO2 (R10124, EC 2.3.1.47). Catalysed by 8-amino-7-oxononanoate synthase: CEJ39_16225.
2. New starting compound: Pimeloyl-CoA => 8-Amino-7-oxononanoate. Pimeloyl-CoA + L-Alanine <=> 8-Amino-7-oxononanoate + CoA + CO2 (R03210, EC 2.3.1.47). Catalysed by 8-amino-7-oxononanoate synthase: CEJ39_16225.
3. 8-Amino-7-oxononanoate => 7,8-Diaminononanoate. S-Adenosyl-L-methionine + 8-Amino-7-oxononanoate <=> S-Adenosyl-4-methylthio-2-oxobutanoate + 7,8-Diaminononanoate (R03231, EC 2.6.1.62). Catalysed by adenosylmethionine---8-amino-7-oxononanoate aminotransferase: CEJ39_16235.
4. 7,8-Diaminononanoate => Dethiobiotin. ATP + 7,8-Diaminononanoate + CO2 <=> ADP + Orthophosphate + Dethiobiotin (R03182, EC 6.3.3.3). Catalysed by dethiobiotin synthetase: CEJ39_16220.
5. Dethiobiotin => Biotin. Dethiobiotin + Sulfur donor + 2 S-Adenosyl-L-methionine + 2 e- + 2 H+ <=> Biotin + 2 L-Methionine + 2 5'-Deoxyadenosine (R01078, EC 2.8.1.6). Catalysed by biotin synthase: CEJ39_16155.

Further reactions:
* 3-Ketoglutaryl-[acp] methyl ester => 3-Hydroxyglutaryl-[acp] methyl ester. 3-Ketoglutaryl-[acp] methyl ester + NADPH + H+ <=> 3-Hydroxyglutaryl-[acp] methyl ester + NADP+ (R10116, EC 1.1.1.100). Catalysed by 3-oxoacyl-[acyl-carrier protein] reductase: CEJ39_14435, CEJ39_00665, CEJ39_09555, CEJ39_09670, CEJ39_22390, CEJ39_02035, CEJ39_05505, CEJ39_00455.
* 3-Ketopimeloyl-[acp] methyl ester => 3-Hydroxypimeloyl-[acp] methyl ester. 3-Ketopimeloyl-[acp] methyl ester + NADPH + H+ <=> 3-Hydroxypimeloyl-[acp] methyl ester + NADP+ (R10120, EC 1.1.1.100). Catalysed by 3-oxoacyl-[acyl-carrier protein] reductase: CEJ39_14435, CEJ39_00665, CEJ39_09555, CEJ39_09670, CEJ39_22390, CEJ39_02035, CEJ39_05505, CEJ39_00455.
* 8-Amino-7-(carboxyamino)nonanoate => Dethiobiotin. 8-Amino-7-(carboxyamino)nonanoate + ATP <=> Dethiobiotin + ADP + Orthophosphate (R12934, EC 6.3.3.3). Catalysed by dethiobiotin synthetase: CEJ39_16220.
* Biotin => Biotinyl-5'-AMP. ATP + Biotin <=> Diphosphate + Biotinyl-5'-AMP (R01074, EC 6.3.4.15). Catalysed by BirA family transcriptional regulator, biotin operon repressor / biotin---[acetyl-CoA-carboxylase] ligase: CEJ39_18675.
* Biotinyl-5'-AMP => Holo-[carboxylase]. Biotinyl-5'-AMP + Apo-[carboxylase] <=> AMP + Holo-[carboxylase] (R05145, EC 6.3.4.15). Catalysed by BirA family transcriptional regulator, biotin operon repressor / biotin---[acetyl-CoA-carboxylase] ligase: CEJ39_18675.
* Biotin sulfoxide => Biotin. Biotin sulfoxide + NADPH + H+ <=> Biotin + NADP+ + H2O (R10127, EC 1.-.-.-). Catalysed by biotin/methionine sulfoxide reductase: CEJ39_12655.

Name of this pathway: Biotin metabolism - Rhodococcus pyridinivorans TG9
KEGG pathway rby00780
Class: Metabolism > Metabolism of cofactors and vitamins

Modules complete in this genome:
* Biotin biosynthesis, pimeloyl-ACP/CoA => biotin (M00123)
